Pathway: Protein export - Stenotrophomonas sp. ASS1
KEGG pathway stes03060
Organism: Stenotrophomonas sp. ASS1 (Prokaryotes > Bacteria > other Gammaproteobacteria > Stenotrophomonas)
Genes are placed on KEGG's reference pathway by orthology. The organism may not use every step.
Class: Genetic Information Processing > Folding, sorting and degradation

[Genes]
* MG068_03875: preprotein translocase subunit SecY [K03076]
* MG068_03700: preprotein translocase subunit SecE [K03073]
* MG068_14655: preprotein translocase subunit SecG [K03075]
* secD (MG068_08650): protein translocase subunit SecD [K03072]
* MG068_08655: protein translocase subunit SecF [K03074]
* MG068_08645: preprotein translocase subunit YajC [K03210]
* MG068_20965: membrane protein insertase YidC [K03217]
* MG068_03090: preprotein translocase subunit SecA [K03070; EC 7.4.2.8]
* MG068_00620: protein-export protein SecB [K03071]
* MG068_05725: signal recognition particle protein [K03106; EC 3.6.5.4]
* ffs (MG068_04340): signal recognition particle sRNA small type [K01983]
* MG068_07910: signal recognition particle-docking protein FtsY [K03110]
* MG068_20680: twin-arginine translocase subunit TatA [K03116]
* tatB (MG068_20675): twin-arginine translocase subunit TatB [K03117]
* tatC (MG068_20670): twin-arginine translocase subunit TatC [K03118]
* lepB (MG068_00855): signal peptidase I [K03100; EC 3.4.21.89]
* lepB (MG068_15370): signal peptidase I [K03100; EC 3.4.21.89]
* MG068_05600: lipoprotein signal peptidase [K03101; EC 3.4.23.36]
